Lactobacillus equigenerosi DSM 18793 = JCM 14505 (Tjmoutinho/Lactobacillus): Pentose phosphate pathway
Organism: Limosilactobacillus equigenerosi DSM 18793 = JCM 14505
13 reactions and 16 genes.
The model file names no subsystems; reactions are grouped by the subsystem or pathway that their identifiers have in BiGG, VMH, KEGG or MetaCyc, so a group may be only a fragment of its pathway.

reaction | equation | compartment | EC | gene rule | PMID
rxn00772_c: ATP:D-ribose 5-phosphotransferase | ATP + D-Ribose <-> ADP + H+ + ribose-5-phosphate | cytosol | 2.7.1.15 | 1423742_._4_._peg_._1149 or 1423742_._4_._peg_._340 or 1423742_._4_._peg_._341 | -
rxn00770_c: ATP:D-ribose-5-phosphate diphosphotransferase | ATP + ribose-5-phosphate <-> AMP + H+ + PRPP | cytosol | 2.7.6.1 | 1423742_._4_._peg_._1394 or 1423742_._4_._peg_._715 | -
rxn00778_c: D-Ribose 1,5-phosphomutase | Ribose 1-phosphate <-> ribose-5-phosphate | cytosol | 5.4.2.2, 5.4.2.7 | 1423742_._4_._peg_._334 or 1423742_._4_._peg_._924 | -
rxn01123_c: ATP:2-dehydro-3-deoxy-D-gluconate 6-phosphotransferase | ATP + 2-keto-3-deoxygluconate <-> ADP + H+ + 2-Keto-3-deoxy-6-phosphogluconate | cytosol | 2.7.1.178, 2.7.1.45 | 1423742_._4_._peg_._1499 | -
rxn01986_c: 2-Deoxy-D-ribose 1-phosphate 1,5-phosphomutase | deoxyribose-1-phosphate <-> deoxyribose-5-phosphate | cytosol | 5.4.2.7 | 1423742_._4_._peg_._334 | -
rxn00784_c: 2-deoxy-D-ribose-5-phosphate acetaldehyde-lyase (D-glyceraldehyde-3-phosphate-forming) | deoxyribose-5-phosphate <-> Acetaldehyde + Glyceraldehyde3-phosphate | cytosol | 4.1.2.4 | 1423742_._4_._peg_._335 | -
rxn01987_c: Deoxyribokinase | ADP + H+ + deoxyribose-5-phosphate <-> ATP + Thyminose | cytosol | 2.7.1.15 | 1423742_._4_._peg_._1149 or 1423742_._4_._peg_._340 or 1423742_._4_._peg_._341 | -
rxn01275_c: ATP:D-Gluconate 6-phosphotransferase | ATP + GLCN <-> ADP + H+ + 6-Phospho-D-gluconate | cytosol | 2.7.1.12 | 1423742_._4_._peg_._1487 or 1423742_._4_._peg_._1487 | -
rxn01115_c: 6-Phospho-D-gluconate:NADP+ 2-oxidoreductase (decarboxylating) | NADP + 6-Phospho-D-gluconate -> NADPH + CO2 + D-Ribulose5-phosphate | cytosol | 1.1.1.351, 1.1.1.44 | 1423742_._4_._peg_._1170 | -
rxn01116_c: D-Ribulose-5-phosphate 3-epimerase | D-Ribulose5-phosphate <-> D-Xylulose5-phosphate | cytosol | 5.1.3.1 | 1423742_._4_._peg_._1458 or 1423742_._4_._peg_._369 | -
rxn01187_c: D-Xylulose 5-phosphate D-glyceraldehyde-3-phosphate-lyase (adding phosphate; acetyl-phosphate-forming) | Phosphate + D-Xylulose5-phosphate -> H2O + Glyceraldehyde3-phosphate + Acetylphosphate | cytosol | 4.1.2.22, 4.1.2.9 | 1423742_._4_._peg_._1155 | -
rxn01975_c: beta-D-Glucose-6-phosphate:NADP+ 1-oxoreductase | NADP + beta-D-Glucose 6-phosphate <-> NADPH + H+ + 6-phospho-D-glucono-1-5-lactone | cytosol | 1.1.1.49 | 1423742_._4_._peg_._1169 | -
rxn01476_c: 6-Phospho-D-glucono-1,5-lactone lactonohydrolase | H2O + 6-phospho-D-glucono-1-5-lactone -> H+ + 6-Phospho-D-gluconate | cytosol | 3.1.1.31 | 1423742_._4_._peg_._745 | -